A KEGG organism pathway
Organism: Meleagris gallopavo (turkey) (Eukaryotes > Animals > Birds > Galliformes) (part 11 of 14)
Projected from a reference pathway through KEGG orthologs, so not all of it need apply to this organism.

## Further reactions
2-Acetyl-1-alkyl-sn-glycero-3-phosphocholine <=> 1-Organyl-2-lyso-sn-glycero-3-phosphocholine. Acetyl-CoA + 1-Organyl-2-lyso-sn-glycero-3-phosphocholine <=> CoA + 2-Acetyl-1-alkyl-sn-glycero-3-phosphocholine (R03437, EC 2.3.1.67). Catalysed by lysophosphatidylcholine acyltransferase / lyso-PAF acetyltransferase: LPCAT2 (100546916), LPCAT1 (100547104).
1-Organyl-2-lyso-sn-glycero-3-phosphocholine <=> 1-Radyl-2-acyl-sn-glycero-3-phosphocholine. Acyl-CoA + 1-Organyl-2-lyso-sn-glycero-3-phosphocholine <=> CoA + 1-Radyl-2-acyl-sn-glycero-3-phosphocholine (R03438, EC 2.3.1.23). Catalysed by lysophosphatidylcholine acyltransferase / lyso-PAF acetyltransferase: LPCAT2, LPCAT1.
1-Organyl-2-lyso-sn-glycero-3-phosphocholine <=> 1-Radyl-2-acyl-sn-glycero-3-phosphocholine. 1-Radyl-2-acyl-sn-glycero-3-phosphocholine + H2O <=> 1-Organyl-2-lyso-sn-glycero-3-phosphocholine + Carboxylate (R07387, EC 3.1.1.4). Catalysed by secretory phospholipase A2: LOC100539729, PLA2G10, LOC100543329, LOC100543487, PLA2G12A, PLA2G12B, LOC100551023, LOC100551192, PROCA1, LOC104914211, LOC116216161, PLA2G3; phospholipase B1, membrane-associated: PLB1; cytosolic phospholipase A2: LOC100542475, LOC100542789, LOC100543408, PLA2G4F, PLA2G4B, PLA2G4A, LOC104911084, LOC109367730, LOC109367980, LOC146544289; calcium-independent phospholipase A2: PLA2G6.
2-Acetyl-1-alkyl-sn-glycero-3-phosphocholine <=> 1-Organyl-2-lyso-sn-glycero-3-phosphocholine. 2-Acetyl-1-alkyl-sn-glycero-3-phosphocholine + H2O <=> 1-Organyl-2-lyso-sn-glycero-3-phosphocholine + Acetate (R04452, EC 3.1.1.47). Catalysed by platelet-activating factor acetylhydrolase: PLA2G7 (100538982), PAFAH2 (100539840); platelet-activating factor acetylhydrolase IB subunit alpha: PAFAH1B1 (100544517); platelet-activating factor acetylhydrolase IB subunit beta/gamma: PAFAH1B2 (100547756).
1,2-Diacyl-sn-glycerol <=> Phosphatidate. ATP + 1,2-Diacyl-sn-glycerol <=> ADP + Phosphatidate (R02240, EC 2.7.1.107). Catalysed by diacylglycerol kinase (ATP): DGKZ (100539399), DGKK (100543093), DGKG (100544032), DGKB (100545115), DGKH (100546131), DGKE (100548310), DGKD (100549171), DGKI (100551345), DGKQ (104915334), DGKA (104916940), 104917525.
N-Acetyl-D-glucosamine 6-phosphate <=> D-Glucosamine 6-phosphate. N-Acetyl-D-glucosamine 6-phosphate + H2O <=> D-Glucosamine 6-phosphate + Acetate (R02059, EC 3.5.1.25). Catalysed by N-acetylglucosamine-6-phosphate deacetylase: AMDHD2 (100551019).
cis-4-Hydroxy-D-proline <=> 1-Pyrroline-4-hydroxy-2-carboxylate. cis-4-Hydroxy-D-proline + Oxygen <=> 1-Pyrroline-4-hydroxy-2-carboxylate + Hydrogen peroxide (R04221, EC 1.4.3.3). Catalysed by D-amino-acid oxidase: DAO.
3-(Methylthio)propanoate <=> 1,2-Dihydroxy-5-(methylthio)pent-1-en-3-one. 1,2-Dihydroxy-5-(methylthio)pent-1-en-3-one + Oxygen <=> 3-(Methylthio)propanoate + Formate + CO (R07363, EC 1.13.11.53). Catalysed by 1,2-dihydroxy-3-keto-5-methylthiopentene dioxygenase: ADI1.
Ethylene oxide <=> Ethylene glycol. Ethylene oxide + H2O <=> Ethylene glycol (R05842, EC 3.3.2.10). Catalysed by soluble epoxide hydrolase / lipid-phosphate phosphatase: EPHX2 (100550075).
Phytic acid <=> 1-Diphosinositol pentakisphosphate. ATP + Phytic acid <=> ADP + 1-Diphosinositol pentakisphosphate (R05799, EC 2.7.4.24). Catalysed by inositol-hexakisphosphate/diphosphoinositol-pentakisphosphate 1-kinase: PPIP5K1 (100538692), PPIP5K2 (104915181).
1-Diphosinositol pentakisphosphate <=> 1D-myo-Inositol 1,5-bis(diphosphate) 2,3,4,6-tetrakisphosphate. ATP + 1-Diphosinositol pentakisphosphate <=> ADP + 1D-myo-Inositol 1,5-bis(diphosphate) 2,3,4,6-tetrakisphosphate (R10548, EC 2.7.4.21). Catalysed by inositol-hexakisphosphate 5-kinase: IP6K3 (100544318), IP6K1 (100546263), IP6K2 (100548969).
Phytic acid <=> 5-PP-InsP5. ATP + Phytic acid <=> ADP + 5-PP-InsP5 (R09087, EC 2.7.4.21). Catalysed by inositol-hexakisphosphate 5-kinase: IP6K3, IP6K1, IP6K2.
5-PP-InsP5 <=> 1D-myo-Inositol 1,5-bis(diphosphate) 2,3,4,6-tetrakisphosphate. ATP + 5-PP-InsP5 <=> ADP + 1D-myo-Inositol 1,5-bis(diphosphate) 2,3,4,6-tetrakisphosphate (R08964, EC 2.7.4.24). Catalysed by inositol-hexakisphosphate/diphosphoinositol-pentakisphosphate 1-kinase: PPIP5K1, PPIP5K2.
Calcidiol <=> Secalciferol. Calcidiol + 2 Reduced adrenal ferredoxin + 2 H+ + Oxygen <=> Secalciferol + 2 Oxidized adrenal ferredoxin + H2O (R09516, EC 1.14.15.16). Catalysed by vitamin D3 24-hydroxylase: CYP24A1 (100541378).
Calcitriol <=> Calcitetrol. Calcitriol + 2 Reduced adrenal ferredoxin + 2 H+ + Oxygen <=> Calcitetrol + 2 Oxidized adrenal ferredoxin + H2O (R09515, EC 1.14.15.16). Catalysed by vitamin D3 24-hydroxylase: CYP24A1.
1-Acylglycerol <=> 1-Acyl-sn-glycerol 3-phosphate. ATP + 1-Acylglycerol <=> ADP + 1-Acyl-sn-glycerol 3-phosphate (R02757, EC 2.7.1.94). Catalysed by acylglycerol kinase: AGK (100550423).
1-Acylglycerol <=> 1,2-Diacyl-sn-glycerol. Acyl-CoA + 1-Acylglycerol <=> CoA + 1,2-Diacyl-sn-glycerol (R03755, EC 2.3.1.22). Catalysed by 2-acylglycerol O-acyltransferase 2: MOGAT2 (100548635); 2-acylglycerol O-acyltransferase 1: MOGAT1 (100550553).
1-Acylglycerol <=> 1,2-Diacyl-sn-glycerol. 2,3-Dehydroacyl-CoA + 1-Acylglycerol <=> CoA + 1,2-Diacyl-sn-glycerol (R03756, EC 2.3.1.22). Catalysed by 2-acylglycerol O-acyltransferase 2: MOGAT2; 2-acylglycerol O-acyltransferase 1: MOGAT1.
Lactosylceramide <=> Globotriaosylceramide. H2O + Globotriaosylceramide <=> D-Galactose + Lactosylceramide (R05961, EC 3.2.1.22). Catalysed by alpha-galactosidase: GLA.
Globotriaosylceramide <=> Globoside. H2O + Globoside <=> N-Acetyl-D-galactosamine + Globotriaosylceramide (R05963, EC 3.2.1.52). Catalysed by hexosaminidase: HEXA, HEXB.
Globoside <=> Galactosylgloboside. UDP-D-galactose + Globoside <=> UDP + Galactosylgloboside (R05964, EC 2.4.1.-). Catalysed by beta-1,3-galactosyltransferase 5: B3GALT5.
Galactosylgloboside <=> Monosialylgalactosylgloboside. CMP-N-acetylneuraminate + Galactosylgloboside <=> CMP + Monosialylgalactosylgloboside (R05967, EC 2.4.3.2). Catalysed by beta-galactoside alpha-2,3-sialyltransferase (sialyltransferase 4A): ST3GAL1; beta-galactoside alpha-2,3-sialyltransferase (sialyltransferase 4B): ST3GAL2.
Monosialylgalactosylgloboside <=> V3(NeuAc)2-Gb5Cer. Monosialylgalactosylgloboside + CMP-N-acetylneuraminate <=> V3(NeuAc)2-Gb5Cer + CMP (R13175, EC 2.4.3.8). Catalysed by alpha-N-acetylneuraminate alpha-2,8-sialyltransferase (sialyltransferase 8A): ST8SIA1.
Globoside <=> IV4-alpha-Gal-Gb4Cer. UDP-D-galactose + Globoside <=> UDP + IV4-alpha-Gal-Gb4Cer (R11376, EC 2.4.1.228). Catalysed by lactosylceramide 4-alpha-galactosyltransferase: A4GALT.
IV4-alpha-Gal-Gb4Cer <=> NORint. UDP-N-acetyl-D-galactosamine + IV4-alpha-Gal-Gb4Cer <=> UDP + NORint (R11379, EC 2.4.1.79). Catalysed by galactosylgalactosylglucosylceramide beta-D-acetylgalactosaminyltransferase: B3GALNT1.
NORint <=> NOR2 antigen. UDP-D-galactose + NORint <=> UDP + NOR2 antigen (R11377, EC 2.4.1.228). Catalysed by lactosylceramide 4-alpha-galactosyltransferase: A4GALT.
GM1 <=> GD1a. CMP-N-acetylneuraminate + GM1 <=> CMP + GD1a (R05942, EC 2.4.3.2). Catalysed by beta-galactoside alpha-2,3-sialyltransferase (sialyltransferase 4A): ST3GAL1; beta-galactoside alpha-2,3-sialyltransferase (sialyltransferase 4B): ST3GAL2.
GD1a <=> GT1a. CMP-N-acetylneuraminate + GD1a <=> CMP + GT1a (R05943, EC 2.4.3.-). Catalysed by alpha-N-acetyl-neuraminate alpha-2,8-sialyltransferase (sialyltransferase 8E): ST8SIA5.
GM2 <=> GM1. GM1 + H2O <=> GM2 + D-Galactose (R06010, EC 3.2.1.23). Catalysed by beta-galactosidase: GLB1.
GM3 <=> GM2. GM2 + H2O <=> GM3 + N-Acetyl-D-galactosamine (R06004, EC 3.2.1.52). Catalysed by hexosaminidase: HEXA, HEXB.
GD1b <=> GT1b. CMP-N-acetylneuraminate + GD1b <=> CMP + GT1b (R05949, EC 2.4.3.2). Catalysed by beta-galactoside alpha-2,3-sialyltransferase (sialyltransferase 4A): ST3GAL1; beta-galactoside alpha-2,3-sialyltransferase (sialyltransferase 4B): ST3GAL2.
GT1b <=> GQ1b. CMP-N-acetylneuraminate + GT1b <=> CMP + GQ1b (R05950, EC 2.4.99.-). Catalysed by alpha-N-acetyl-neuraminate alpha-2,8-sialyltransferase (sialyltransferase 8E): ST8SIA5.
Choline phosphate <=> Choline. Choline phosphate + H2O <=> Choline + Orthophosphate (R06871, EC 3.1.3.75). Catalysed by phosphoethanolamine/phosphocholine phosphatase: PHOSPHO1 (100547041).
Phosphatidylethanolamine <=> Phosphatidate. Phosphatidylethanolamine + H2O <=> Ethanolamine + Phosphatidate (R02051, EC 3.1.4.4). Catalysed by phospholipase D1/2: PLD1; phospholipase D3/4: PLD4, PLD3.
Phosphatidylethanolamine <=> Phosphatidylserine. Phosphatidylethanolamine + L-Serine <=> Phosphatidylserine + Ethanolamine (R07376, EC 2.7.8.29). Catalysed by phosphatidylserine synthase 2: PTDSS2 (100540844).
CDP-diacylglycerol <=> Phosphatidylglycerophosphate. CDP-diacylglycerol + sn-Glycerol 3-phosphate <=> CMP + Phosphatidylglycerophosphate (R01801, EC 2.7.8.5). Catalysed by CDP-diacylglycerol---glycerol-3-phosphate 3-phosphatidyltransferase: PGS1 (100547750).
CDP-diacylglycerol + Phosphatidylglycerol <=> Cardiolipin. Phosphatidylglycerol + CDP-diacylglycerol <=> Cardiolipin + CMP (R02030, EC 2.7.8.41). Catalysed by cardiolipin synthase (CMP-forming): CRLS1 (100543402).
D-Glucose 6-phosphate <=> D-Glucose. ATP + D-Glucose <=> ADP + D-Glucose 6-phosphate (R00299, EC 2.7.1.1, 2.7.1.2). Catalysed by hexokinase: HK3, LOC100541867, HK1, HK2; glucokinase: GCK.
D-Glucose 6-phosphate <=> D-Glucose. D-Glucose 6-phosphate + H2O <=> D-Glucose + Orthophosphate (R00303, EC 3.1.3.9). Catalysed by glucose-6-phosphatase: G6PC2, G6PC1, G6PC3.
D-Glucose 6-phosphate <=> D-Fructose 6-phosphate (R00771, EC 5.3.1.9). Catalysed by glucose-6-phosphate isomerase: GPI.
D-Glucose 6-phosphate <=> 1D-myo-Inositol 3-phosphate (R07324, EC 5.5.1.4). Catalysed by myo-inositol-1-phosphate synthase: ISYNA1 (104914722).
D-Ornithine <=> 5-Amino-2-oxopentanoic acid. D-Ornithine + H2O + Oxygen <=> 5-Amino-2-oxopentanoic acid + Ammonia + Hydrogen peroxide (R02457, EC 1.4.3.3). Catalysed by D-amino-acid oxidase: DAO.
Lactosylceramide <=> Glucosylceramide. Lactosylceramide + H2O <=> Glucosylceramide + D-Galactose (R03355, EC 3.2.1.23). Catalysed by beta-galactosidase: GLB1.
Asialo-GM1 <=> GM1b. CMP-N-acetylneuraminate + Asialo-GM1 <=> CMP + GM1b (R05957, EC 2.4.3.2). Catalysed by beta-galactoside alpha-2,3-sialyltransferase (sialyltransferase 4A): ST3GAL1; beta-galactoside alpha-2,3-sialyltransferase (sialyltransferase 4B): ST3GAL2.
GM1b <=> GD1c. CMP-N-acetylneuraminate + GM1b <=> CMP + GD1c (R05958). Catalysed by alpha-N-acetyl-neuraminate alpha-2,8-sialyltransferase (sialyltransferase 8E): ST8SIA5.
Lactosylceramide <=> Lactosylceramide sulfate. 3'-Phosphoadenylyl sulfate + Lactosylceramide <=> Adenosine 3',5'-bisphosphate + Lactosylceramide sulfate (R12960, EC 2.8.2.11). Catalysed by galactosylceramide sulfotransferase: GAL3ST1.
Lactosylceramide sulfate <=> Gangliotriaosylceramide-II3 sulfate. Gangliotriaosylceramide-II3 sulfate + H2O <=> Lactosylceramide sulfate + N-Acetyl-D-galactosamine (R12963, EC 3.2.1.52). Catalysed by hexosaminidase: HEXA, HEXB.
Lactosylceramide <=> Lactosylceramide sulfate. Lactosylceramide sulfate + H2O <=> Lactosylceramide + Sulfate (R12961, EC 3.1.6.8). Catalysed by arylsulfatase A: ARSA.
Glutathione <=> Cys-Gly. Glutathione + H2O <=> Cys-Gly + L-Glutamate (R00494, EC 3.4.19.13). Catalysed by gamma-glutamyltranspeptidase / glutathione hydrolase: GGT7 (104913977); gamma-glutamyltranspeptidase / glutathione hydrolase / leukotriene-C4 hydrolase: GGT5 (100539371), GGT1 (100546423).
Cys-Gly <=> Glycine + L-Cysteine. Cys-Gly + H2O <=> L-Cysteine + Glycine (R00899, EC 3.4.11.1, 3.4.11.2). Catalysed by aminopeptidase N: ANPEP (100303689); cytosol aminopeptidase: LAP3 (100547677).
Glutathione <=> (5-L-Glutamyl)-L-amino acid. Glutathione + L-Amino acid <=> Cys-Gly + (5-L-Glutamyl)-L-amino acid (R01262, EC 2.3.2.2). Catalysed by gamma-glutamyltranspeptidase / glutathione hydrolase: GGT7; gamma-glutamyltranspeptidase / glutathione hydrolase / leukotriene-C4 hydrolase: GGT5, GGT1.
(5-L-Glutamyl)-L-amino acid <=> 5-Oxoproline. (5-L-Glutamyl)-L-amino acid <=> 5-Oxoproline + L-Amino acid (R03749, EC 4.3.2.9). Catalysed by gamma-glutamylcyclotransferase: GGCT.
Glutathione <=> R-S-Glutathione. RX + Glutathione <=> Halide + R-S-Glutathione (R03522, EC 2.5.1.18). Catalysed by glutathione S-transferase: GSTA1.1 (100379158), GSTA1.2 (100379159), GSTA1.3 (100379160), GSTA2 (100379161), GSTA3 (100379162), GSTA4 (100379163), 100538440, 100538595, MGST2 (100541198), 100543474, MGST3 (100546204), MGST1 (100547152), LOC146542617 (146542617), LOC146542618 (146542618); prostaglandin-H2 D-isomerase / glutathione transferase: HPGDS (100541600), HPGDS (104910670); glutathione S-transferase kappa 1: GSTK1 (100550632); glutathione transferase: LANCL1 (100539817).
R-S-Glutathione <=> R-S-Cysteinylglycine. R-S-Glutathione + H2O <=> R-S-Cysteinylglycine + L-Glutamate (R03916, EC 2.3.2.2). Catalysed by gamma-glutamyltranspeptidase / glutathione hydrolase: GGT7; gamma-glutamyltranspeptidase / glutathione hydrolase / leukotriene-C4 hydrolase: GGT5, GGT1.
R-S-Cysteinylglycine <=> S-Substituted L-cysteine. R-S-Cysteinylglycine + H2O <=> S-Substituted L-cysteine + Glycine (R04951, EC 3.4.11.1, 3.4.11.2). Catalysed by aminopeptidase N: ANPEP; cytosol aminopeptidase: LAP3.
S-Substituted L-cysteine <=> S-Substituted N-acetyl-L-cysteine. Acetyl-CoA + S-Substituted L-cysteine <=> CoA + S-Substituted N-acetyl-L-cysteine (R04950, EC 2.3.1.80). Catalysed by N-acetyltransferase 8: LOC104915740 (104915740), 104916712, LOC146542050 (146542050).
Glutathione disulfide <=> Glutathione. 2 Glutathione + NADP+ <=> Glutathione disulfide + NADPH + H+ (R00115, EC 1.8.1.7). Catalysed by glutathione reductase (NADPH): GSR (100549615).
Glutathione <=> 5-Oxoproline + Cys-Gly. Glutathione <=> Cys-Gly + 5-Oxoproline (R11861, EC 4.3.2.7). Catalysed by glutathione-specific gamma-glutamylcyclotransferase: CHAC1 (100540944), CHAC2 (109366356).
Glutathione disulfide <=> Glutathione. Hydrogen peroxide + 2 Glutathione <=> Glutathione disulfide + 2 H2O (R00274, EC 1.11.1.9). Catalysed by glutathione peroxidase: GPX1 (100379156), GPX7 (100545645), GPX2 (104910949), GPX3 (104913307), GPX8 (104914884).
Glutathione disulfide <=> Glutathione. Insulin + 2 Glutathione <=> Reduced insulin + Glutathione disulfide (R02824, EC 1.8.4.2). Catalysed by protein-disulfide reductase (glutathione): TXNDC12 (100541059).
Glutathione disulfide <=> Glutathione. Lipid hydroperoxide + 2 Glutathione <=> Lipid + Glutathione disulfide + 2 H2O (R03167, EC 1.11.1.12). Catalysed by phospholipid-hydroperoxide glutathione peroxidase: GPX4 (100379155).
Glutathione disulfide <=> Glutathione. Protein dithiol + Glutathione disulfide <=> Protein disulfide + 2 Glutathione (R03915, EC 1.8.4.2). Catalysed by protein-disulfide reductase (glutathione): TXNDC12.
Glutathione disulfide <=> Glutathione. 2 Glutathione + ROOH <=> Glutathione disulfide + H2O + ROH (R12578, EC 1.11.1.27). Catalysed by peroxiredoxin 6: PRDX6.
Lc4Cer <=> 3'-isoLM1. CMP-N-acetylneuraminate + Lc4Cer <=> CMP + 3'-isoLM1 (R06153, EC 2.4.3.6). Catalysed by N-acetyllactosaminide alpha-2,3-sialyltransferase (sialyltransferase 6): ST3GAL3 (100543009); beta-galactoside alpha-2,3-sialyltransferase (sialyltransferase 4C): ST3GAL4 (100542452).
3'-isoLM1 <=> Fuc-3'-isoLM1. GDP-L-fucose + 3'-isoLM1 <=> GDP + Fuc-3'-isoLM1 (R06165, EC 2.4.1.65). Catalysed by galactoside 3(4)-fucosyltransferase 3: FUT6 (100544367).
IV2Fuc-Lc4Cer <=> IV2Fuc,III4Fuc-Lc4Cer. GDP-L-fucose + IV2Fuc-Lc4Cer <=> GDP + IV2Fuc,III4Fuc-Lc4Cer (R06163, EC 2.4.1.65). Catalysed by galactoside 3(4)-fucosyltransferase 3: FUT6.
Type IB glycolipid <=> BLeb glycolipid. GDP-L-fucose + Type IB glycolipid <=> GDP + BLeb glycolipid (R06164, EC 2.4.1.65). Catalysed by galactoside 3(4)-fucosyltransferase 3: FUT6.
Paragloboside <=> nLc5Cer. UDP-N-acetyl-D-glucosamine + Paragloboside <=> UDP + nLc5Cer (R05975, EC 2.4.1.149). Catalysed by N-acetyllactosaminide beta-1,3-N-acetylglucosaminyltransferase: B3GNT2 (100540421); beta-1,3-N-acetylglucosaminyltransferase 3: B3GNT3 (100549756); beta-1,3-N-acetylglucosaminyltransferase 4: B3GNT4 (100545749).
nLc5Cer <=> nLc6Cer. UDP-D-galactose + nLc5Cer <=> UDP + nLc6Cer (R06033, EC 2.4.1.-). Catalysed by beta-1,4-galactosyltransferase 1: B4GALT1; beta-1,4-galactosyltransferase 3: 100548019; beta-1,4-galactosyltransferase 4: B4GALT4.
nLc6Cer <=> (Gal)3 (Glc)1 (GlcNAc)3 (Cer)1. UDP-N-acetyl-D-glucosamine + nLc6Cer <=> UDP + G00077 (R06189, EC 2.4.1.150). Catalysed by N-acetyllactosaminide beta-1,6-N-acetylglucosaminyltransferase: GCNT2 (100539032).
Type II B antigen <=> III3,IV2Fuca,IV3Gala-nLc4-Cer. Type II B antigen + GDP-L-fucose <=> III3,IV2Fuca,IV3Gala-nLc4-Cer + GDP (R13174, EC 2.4.1.65). Catalysed by galactoside 3(4)-fucosyltransferase 3: FUT6.
IV2Fuc-nLc4Cer <=> III3,IV2Fuc-nLc4Cer. GDP-L-fucose + IV2Fuc-nLc4Cer <=> GDP + III3,IV2Fuc-nLc4Cer (R06095, EC 2.4.1.152, 2.4.1.65, 2.4.1.-). Catalysed by galactoside 3(4)-fucosyltransferase 3: FUT6; 4-galactosyl-N-acetylglucosaminide 3-alpha-L-fucosyltransferase: FUT9 (100538515); galactoside alpha-1,3-fucosyltransferase 4: FUT4 (100547512).
Paragloboside <=> III3Fuc-nLc4Cer. GDP-L-fucose + Paragloboside <=> GDP + III3Fuc-nLc4Cer (R06025, EC 2.4.1.152, 2.4.1.65, 2.4.1.-). Catalysed by galactoside 3(4)-fucosyltransferase 3: FUT6; 4-galactosyl-N-acetylglucosaminide 3-alpha-L-fucosyltransferase: FUT9; galactoside alpha-1,3-fucosyltransferase 4: FUT4.
Paragloboside <=> IV4Gala-nLc4-Cer. UDP-D-galactose + Paragloboside <=> UDP + IV4Gala-nLc4-Cer (R11375, EC 2.4.1.228). Catalysed by lactosylceramide 4-alpha-galactosyltransferase: A4GALT.
Paragloboside <=> PX2. UDP-N-acetyl-D-galactosamine + Paragloboside <=> UDP + PX2 (R11378, EC 2.4.1.79). Catalysed by galactosylgalactosylglucosylceramide beta-D-acetylgalactosaminyltransferase: B3GALNT1.
Dolichyl diphosphate <=> Dolichyl phosphate. Dolichyl diphosphate + H2O <=> Dolichyl phosphate + Orthophosphate (R01004, EC 3.6.1.43). Catalysed by dolichyldiphosphatase: DOLPP1 (100549946).
Peptide <=> L-Proline. Peptide + H2O <=> L-Proline + Peptide (R00135, EC 3.4.11.5). Catalysed by cytosol aminopeptidase: LAP3.
Pyridoxal <=> Pyridoxal phosphate. Pyridoxal phosphate + H2O <=> Pyridoxal + Orthophosphate (R00173, EC 3.1.3.74). Catalysed by pyridoxal phosphatase: PDXP; pyridoxal phosphate phosphatase PHOSPHO2: PHOSPHO2.
P1,P3-Bis(5'-adenosyl) triphosphate <=> ADP. P1,P3-Bis(5'-adenosyl) triphosphate + H2O <=> ADP + AMP (R00187, EC 3.6.1.29). Catalysed by bis(5'-adenosyl)-triphosphatase: FHIT (100548000); ectonucleotide pyrophosphatase/phosphodiesterase family member 4: ENPP4 (100549970).
4-Hydroxy-2-oxoglutarate <=> Glyoxylate. 4-Hydroxy-2-oxoglutarate <=> Pyruvate + Glyoxylate (R00470, EC 4.1.3.16). Catalysed by 4-hydroxy-2-oxoglutarate aldolase: HOGA1.
L-Asparagine <=> L-Aspartate. L-Asparagine + H2O <=> L-Aspartate + Ammonia (R00485, EC 3.5.1.1). Catalysed by L-asparaginase / beta-aspartyl-peptidase: ASRGL1 (100550485).
L-Asparagine <=> L-Aspartate. ATP + L-Aspartate + L-Glutamine + H2O <=> AMP + Diphosphate + L-Asparagine + L-Glutamate (R00578, EC 6.3.5.4). Catalysed by asparagine synthase (glutamine-hydrolysing): ASNS (100542277).
ITP <=> IDP. ITP + H2O <=> IDP + Orthophosphate (R00719, EC 3.6.1.5). Catalysed by apyrase: ENTPD1, 100546469, 100547435, 100547592, ENTPD3.
IDP <=> IMP. IDP + H2O <=> IMP + Orthophosphate (R00961, EC 3.6.1.5, 3.6.1.6, 3.6.1.64). Catalysed by apyrase: ENTPD1, 100546469, 100547435, 100547592, ENTPD3; ectonucleoside triphosphate diphosphohydrolase 5/6: ENTPD5, ENTPD6; soluble calcium-activated nucleotidase 1: CANT1; ectonucleoside triphosphate diphosphohydrolase 4: ENTPD4; U8 snoRNA-decapping enzyme: 104916418.
ITP <=> IMP. ITP + H2O <=> IMP + Diphosphate (R00720, EC 3.6.1.66). Catalysed by XTP/dITP diphosphohydrolase: ITPA.
ITP <=> IDP. ATP + IDP <=> ADP + ITP (R00722, EC 2.7.4.6). Catalysed by nucleoside-diphosphate kinase: 100539332, NME7, NME4, NME3, 104913819, 104916465, 116217233, LOC146543093; adenylate/nucleoside-diphosphate kinase: AK9, 104909832.
Ethanol <=> Acetaldehyde. Ethanol + NADP+ <=> Acetaldehyde + NADPH + H+ (R00746, EC 1.1.1.2). Catalysed by alcohol dehydrogenase (NADP+): AKR1A1.
Ethanol <=> Acetaldehyde. Ethanol + NAD+ <=> Acetaldehyde + NADH + H+ (R00754, EC 1.1.1.1). Catalysed by S-(hydroxymethyl)glutathione dehydrogenase / alcohol dehydrogenase: 100544708; alcohol dehydrogenase 1/7: 100545163, 104910746, LOC104915445, 104915446.
D-Sorbitol <=> D-Fructose. D-Sorbitol + NAD+ <=> D-Fructose + NADH + H+ (R00875, EC 1.1.1.14). Catalysed by L-iditol 2-dehydrogenase: SORD.
beta-Alanyl-L-arginine <=> beta-Alanine. ATP + L-Arginine + beta-Alanine <=> ADP + Orthophosphate + beta-Alanyl-L-arginine (R00912, EC 6.3.2.11). Catalysed by carnosine synthase: CARNS1.
P1,P4-Bis(5'-uridyl) tetraphosphate <=> UTP. P1,P4-Bis(5'-uridyl) tetraphosphate + H2O <=> UTP + UMP (R00969, EC 3.6.1.17). Catalysed by bis(5'-nucleosidyl)-tetraphosphatase: NUDT2.
Dolichyl phosphate D-mannose <=> GDP-mannose + Dolichyl phosphate. GDP-mannose + Dolichyl phosphate <=> GDP + Dolichyl phosphate D-mannose (R01009, EC 2.4.1.83). Catalysed by dolichol-phosphate mannosyltransferase: DPM1 (100539992), 104914093; dolichol phosphate-mannose biosynthesis regulatory protein: DPM2; dolichol-phosphate mannosyltransferase subunit 3: DPM3 (104916724).
D-Ribose <=> D-Ribose 5-phosphate. ATP + D-Ribose <=> ADP + D-Ribose 5-phosphate (R01051, EC 2.7.1.15). Catalysed by ribokinase: RBKS (100545004), 104909676.
ADP-ribose <=> D-Ribose 5-phosphate. ADP-ribose + H2O <=> AMP + D-Ribose 5-phosphate (R01054, EC 3.6.1.13, 3.6.1.53). Catalysed by manganese-dependent ADP-ribose/CDP-alcohol diphosphatase: ADPRM (100544671); ADP-ribose diphosphatase / 8-oxo-dGDP phosphatase / ADP-D-ribose pyrophosphorylase: NUDT5 (100538350); ADP-ribose diphosphatase: NUDT9 (100542064).
Histamine <=> L-Histidine. L-Histidine <=> Histamine + CO2 (R01167, EC 4.1.1.22). Catalysed by histidine decarboxylase: HDC (100538642).
P1,P4-Bis(5'-guanosyl) tetraphosphate <=> GTP. P1,P4-Bis(5'-guanosyl) tetraphosphate + H2O <=> GTP + GMP (R01232, EC 3.6.1.17). Catalysed by bis(5'-nucleosidyl)-tetraphosphatase: NUDT2.
2-Oxosuccinamate <=> Oxaloacetate. 2-Oxosuccinamate + H2O <=> Oxaloacetate + Ammonia (R00348, EC 3.5.1.3). Catalysed by omega-amidase: NIT2.
Acyl-[acyl-carrier protein] <=> trans-2,3-Dehydroacyl-[acyl-carrier protein]. Acyl-[acyl-carrier protein] + NADP+ <=> trans-2,3-Dehydroacyl-[acyl-carrier protein] + NADPH + H+ (R01404, EC 1.3.1.-). Catalysed by fatty acid synthase, animal type: FASN; mitochondrial enoyl-[acyl-carrier protein] reductase / trans-2-enoyl-CoA reductase: MECR.
D-Xylose <=> D-Xylonolactone. D-Xylose + NADP+ <=> D-Xylonolactone + NADPH + H+ (R01430, EC 1.1.1.179). Catalysed by dihydrodiol dehydrogenase / D-xylose 1-dehydrogenase (NADP): DHDH (104916162).
D-Xylose <=> Xylitol. Xylitol + NADP+ <=> D-Xylose + NADPH + H+ (R01431, EC 1.1.1.21). Catalysed by aldehyde reductase: 100545668, 100545821, LOC100545973, 100546539, 116216167.
Cob(I)alamin <=> Cobamide coenzyme. ATP + Cob(I)alamin <=> Triphosphate + Cobamide coenzyme (R01492, EC 2.5.1.17). Catalysed by cob(I)alamin adenosyltransferase: MMAB.
Deoxycytidine <=> dCMP. dCMP + H2O <=> Deoxycytidine + Orthophosphate (R01664, EC 3.1.3.5, 3.1.3.89). Catalysed by 5'-nucleotidase: NT5C2, NT5C1B, NT5M, LOC100543464, LOC100548071, NT5C1A; 5'-deoxynucleotidase: HDDC2; 5'-nucleotidase: NT5E.
Deoxycytidine <=> dCMP. ATP + Deoxycytidine <=> ADP + dCMP (R01666, EC 2.7.1.74). Catalysed by deoxycitidine/deoxyadenosine/deoxyguanosine kinase: DCK, 100551225.
Butanoic acid <=> Butanoyl-CoA. ATP + Butanoic acid + CoA <=> AMP + Diphosphate + Butanoyl-CoA (R01176, EC 6.2.1.2). Catalysed by medium-chain acyl-CoA synthetase: LOC100540035 (100540035), LOC100540188 (100540188), ACSM3 (100540655).
Pyridoxal <=> 4-Pyridoxate. Pyridoxal + Oxygen + H2O <=> 4-Pyridoxate + Hydrogen peroxide (R01709, EC 1.2.3.1). Catalysed by aldehyde oxidase: AOX1, LOC100549268.
Pyridoxal <=> Pyridoxamine. Pyridoxamine + H2O + Oxygen <=> Pyridoxal + Ammonia + Hydrogen peroxide (R01710, EC 1.4.3.5). Catalysed by pyridoxamine 5'-phosphate oxidase: PNPO.
Pyridoxal <=> Pyridoxine. Pyridoxine + Oxygen <=> Pyridoxal + Hydrogen peroxide (R01711, EC 1.4.3.5). Catalysed by pyridoxamine 5'-phosphate oxidase: PNPO.
(R)-S-Lactoylglutathione <=> (R)-Lactate. (R)-S-Lactoylglutathione + H2O <=> Glutathione + (R)-Lactate (R01736, EC 3.1.2.6). Catalysed by hydroxyacylglutathione hydrolase: HAGH (104913400).
D-Sorbitol <=> alpha-D-Glucose. D-Sorbitol + NADP+ <=> alpha-D-Glucose + NADPH + H+ (R01787, EC 1.1.1.21). Catalysed by aldehyde reductase: 100545668, 100545821, LOC100545973, 100546539, 116216167.
Sedoheptulose <=> Sedoheptulose 7-phosphate. ATP + Sedoheptulose <=> ADP + Sedoheptulose 7-phosphate (R01844, EC 2.7.1.14). Catalysed by sedoheptulokinase: SHPK (100547190).
D-Glucosamine <=> D-Glucosamine 6-phosphate. ATP + D-Glucosamine <=> ADP + D-Glucosamine 6-phosphate (R01961, EC 2.7.1.1). Catalysed by hexokinase: HK3, LOC100541867, HK1, HK2.
Histamine <=> Imidazole-4-acetaldehyde. Histamine + Oxygen + H2O <=> Imidazole-4-acetaldehyde + Ammonia + Hydrogen peroxide (R02150, EC 1.4.3.22). Catalysed by diamine oxidase: AOC1.
Imidazole-4-acetaldehyde <=> Imidazole-4-acetate. Imidazole-4-acetaldehyde + NAD+ + H2O <=> Imidazole-4-acetate + NADH + H+ (R04065, EC 1.2.1.3). Catalysed by aldehyde dehydrogenase (NAD+): ALDH3A2, ALDH2; aldehyde dehydrogenase family 9 member A1: ALDH9A1; aldehyde dehydrogenase family 7 member A1: ALDH7A1.
Histamine <=> N-Methylhistamine. S-Adenosyl-L-methionine + Histamine <=> S-Adenosyl-L-homocysteine + N-Methylhistamine (R02155, EC 2.1.1.8). Catalysed by histamine N-methyltransferase: 100542432.
N-Methylhistamine <=> Methylimidazole acetaldehyde. N-Methylhistamine + H2O + Oxygen <=> Methylimidazole acetaldehyde + Ammonia + Hydrogen peroxide (R04674, EC 1.4.3.22, 1.4.3.4). Catalysed by monoamine oxidase: 100540209, 100540365; diamine oxidase: AOC1.
Methylimidazole acetaldehyde <=> Methylimidazoleacetic acid. Methylimidazole acetaldehyde + NAD+ + H2O <=> Methylimidazoleacetic acid + NADH + H+ (R04996, EC 1.2.1.5). Catalysed by aldehyde dehydrogenase (NAD(P)+): 100548799, 100548954, 100549110.
5alpha-Pregnane-3,20-dione <=> Progesterone. 5alpha-Pregnane-3,20-dione + NADP+ <=> Progesterone + NADPH + H+ (R02208, EC 1.3.1.22). Catalysed by 3-oxo-5-alpha-steroid 4-dehydrogenase 1: SRD5A1; 3-oxo-5-alpha-steroid 4-dehydrogenase 2: SRD5A2; 3-oxo-5-alpha-steroid 4-dehydrogenase 3 / polyprenol reductase: SRD5A3.
Prostaglandin H2 <=> Prostaglandin G2. Prostaglandin H2 + Acceptor + H2O <=> Prostaglandin G2 + Reduced acceptor (R00073, EC 1.14.99.1). Catalysed by prostaglandin-endoperoxide synthase 1: PTGS1 (100549847); prostaglandin-endoperoxide synthase 2: PTGS2 (100550092).
Prostaglandin G2 <=> Arachidonate. Arachidonate + 2 Oxygen <=> Prostaglandin G2 (R01590, EC 1.14.99.1). Catalysed by prostaglandin-endoperoxide synthase 1: PTGS1; prostaglandin-endoperoxide synthase 2: PTGS2.
Arachidonate <=> Phosphatidylcholine. Phosphatidylcholine + H2O <=> 1-Acyl-sn-glycero-3-phosphocholine + Arachidonate (R01317, EC 3.1.1.4). Catalysed by secretory phospholipase A2: LOC100539729, PLA2G10, LOC100543329, LOC100543487, PLA2G12A, PLA2G12B, LOC100551023, LOC100551192, PROCA1, LOC104914211, LOC116216161, PLA2G3; phospholipase B1, membrane-associated: PLB1; cytosolic phospholipase A2: LOC100542475, LOC100542789, LOC100543408, PLA2G4F, PLA2G4B, PLA2G4A, LOC104911084, LOC109367730, LOC109367980, LOC146544289; calcium-independent phospholipase A2: PLA2G6.
Arachidonate <=> 14,15-EET. Arachidonate + Oxygen + NADPH + H+ <=> 14,15-EET + NADP+ + H2O (R07048, EC 1.14.14.1). Catalysed by cytochrome P450 family 2 subfamily C: 100544448, LOC104915610; cytochrome P450 family 2 subfamily J: 100547794, LOC100549121 (100549121), 104912427, 104912428, 104912494, LOC146543743 (146543743).
14,15-EET <=> 14,15-DHET. 14,15-EET + H2O <=> 14,15-DHET (R07108, EC 3.3.2.10). Catalysed by soluble epoxide hydrolase / lipid-phosphate phosphatase: EPHX2.
Arachidonate <=> 11,12-EET. Arachidonate + Oxygen + NADPH + H+ <=> 11,12-EET + NADP+ + H2O (R07050, EC 1.14.14.1). Catalysed by cytochrome P450 family 2 subfamily C: 100544448, LOC104915610; cytochrome P450 family 2 subfamily J: 100547794, LOC100549121, 104912427, 104912428, 104912494, LOC146543743.
11,12-EET <=> 11,12-DHET. 11,12-EET + H2O <=> 11,12-DHET (R07109, EC 3.3.2.10). Catalysed by soluble epoxide hydrolase / lipid-phosphate phosphatase: EPHX2.

The pathway described above: Metabolic pathways - Meleagris gallopavo (turkey)
KEGG pathway mgp01100
